One subsystem of C_beijerinckii_791 (DriesClose/Validation-PaRMMoSaHN), a genome-scale metabolic model of an organism or community that the file does not name: 6 reactions and 3 genes.

1. Dodecanoyl-[acyl-carrier-protein] hydrolase, EC 3.1.2.21
   H2O + Dodecanoyl-ACP → H+ + ACP + ddca  (cytosol)
   Genes: HFBJIN_03300 or HFBJIN_07820 or HFBJIN_24465

2. fatty-acyl-ACP hydrolase, EC 3.1.2.14
   H2O + Decanoyl-ACP → H+ + ACP + Decanoate  (cytosol)

3. fatty-acyl-ACP hydrolase, EC 3.1.2.14
   H2O + Myristoyl-ACP → H+ + ACP + Myristic acid  (cytosol)

4. fatty-acyl-ACP hydrolase, EC 3.1.2.14
   H2O + Octanoyl-ACP → H+ + ACP + octanoate  (cytosol)

5. fatty-acyl-ACP hydrolase, EC 3.1.2.14
   H2O + Octadecanoyl-ACP → H+ + ACP + ocdca  (cytosol)

6. RXN-9548, EC 3.1.2.14
   H2O + Stearoyl-[acyl-carrier protein] → H+ + ACP + ocdca  (cytosol)

Genes: HFBJIN_03300, HFBJIN_07820, HFBJIN_24465

Subsystem: acyl-[acyl-carrier protein] thioesterase pathway